adenine salvage in Eshraghiella crossota DSM 2876
Subsystem of Generated by homology with MetaCyc database (JunGeng/Microbiota-D3), a genome-scale metabolic model of Eshraghiella crossota DSM 2876. It holds 3 reactions and 3 genes.

1. adenine phosphoribosyltransferase (ADENPRIBOSYLTRAN-RXN), EC 2.4.2.7
   adenine + 5-phospho-alpha-D-ribose 1-diphosphate → AMP + diphosphate  (system)
   Genes: NQ527_RS09080
   Rhea 16609; KEGG R00190

2. adenine deaminase (ADENINE-DEAMINASE-RXN), EC 3.5.4.2
   adenine + H+ + H2O → ammonium + hypoxanthine  (system)
   Genes: NQ527_RS11980
   Rhea 23689; KEGG R01244

3. hypoxanthine phosphoribosyltransferase (HYPOXANPRIBOSYLTRAN-RXN), EC 2.4.2.8
   hypoxanthine + 5-phospho-alpha-D-ribose 1-diphosphate → IMP + diphosphate  (system)
   Genes: hpt
   Rhea 17973; KEGG R01132